Cardiolipin Biosynthesis CL(18:3(6Z,9Z,12Z)/20:3(8Z,11Z,14Z)/20:4(8Z,11Z,14Z,17Z)/20:4(8Z,11Z,14Z,17Z)) (SMP0086496, PW087515)

Organism: Caenorhabditis elegans
Category: Metabolite Pathway / Metabolic

Description
Cardiolipin (CL) is an important component of the inner mitochondrial membrane where it constitutes about 20% of the total lipid composition. It is essential for the optimal function of numerous enzymes that are involved in mitochondrial energy metabolism (Wikipedia). Cardiolipin biosynthesis occurs mainly in the mitochondria, but there also exists an alternative synthesis route for CDP-diacylglycerol that takes place in the endoplasmic reticulum. This second route may supplement this pathway. All membrane-localized enzymes are coloured dark green in the image. First, dihydroxyacetone phosphate (or glycerone phosphate) from glycolysis is used by the cytosolic enzyme glycerol-3-phosphate dehydrogenase [NAD(+)] to synthesize sn-glycerol 3-phosphate. Second, the mitochondrial outer membrane enzyme glycerol-3-phosphate acyltransferase esterifies an acyl-group to the sn-1 position of sn-glycerol 3-phosphate to form 1-acyl-sn-glycerol 3-phosphate (lysophosphatidic acid or LPA). Third, the enzyme 1-acyl-sn-glycerol-3-phosphate acyltransferase converts LPA into phosphatidic acid (PA or 1,2-diacyl-sn-glycerol 3-phosphate) by esterifying an acyl-group to the sn-2 position of the glycerol backbone. PA is then transferred to the inner mitochondrial membrane to continue cardiolipin synthesis. Fourth, magnesium-dependent phosphatidate cytidylyltransferase catalyzes the conversion of PA into CDP-diacylglycerol. Fifth, CDP-diacylglycerol--glycerol-3-phosphate 3-phosphatidyltransferase synthesizes phosphatidylglycerophosphate (PGP). Sixth, phosphatidylglycerophosphatase and protein-tyrosine phosphatase dephosphorylates PGP to form phosphatidylglycerol (PG). Last, cardiolipin synthase catalyzes the synthesis of cardiolipin by transferring a phosphatidyl group from a second CDP-diacylglycerol to PG.

Reactions
1. NADH + Dihydroxyacetone phosphate + Hydrogen Ion => NAD + Glycerol 3-phosphate; enzyme: Glycerol-3-phosphate dehydrogenase [NAD(+)], cytoplasmic (gpdh-2)
2. gamma-Linolenoyl-CoA + Glycerol 3-phosphate => Coenzyme A + LPA(18:3(6Z,9Z,12Z)/0:0); enzyme: Probable glycerol-3-phosphate acyltransferase, mitochondrial (acl-6)
3. Dihomo-gamma-Linolenoyl-CoA + LPA(18:3(6Z,9Z,12Z)/0:0) => Coenzyme A + PA(18:3(6Z,9Z,12Z)/20:3(8Z,11Z,14Z)); enzyme: Putative 1-acyl-sn-glycerol-3-phosphate acyltransferase acl-1 (acl-1)
4. Transport: PA(18:3(6Z,9Z,12Z)/20:3(8Z,11Z,14Z)) [Mitochondrial Outer Membrane] => PA(18:3(6Z,9Z,12Z)/20:3(8Z,11Z,14Z)) [Mitochondrial Inner Membrane]
5. PA(18:3(6Z,9Z,12Z)/20:3(8Z,11Z,14Z)) + Cytidine triphosphate => Pyrophosphate + CDP-DG(18:3(6Z,9Z,12Z)/20:3(8Z,11Z,14Z)); enzyme: Phosphatidate cytidylyltransferase (cdgs-1); EC 2.7.7.41
6. CDP-DG(18:3(6Z,9Z,12Z)/20:3(8Z,11Z,14Z)) + Glycerol 3-phosphate => Cytidine monophosphate + PGP(18:3(6Z,9Z,12Z)/20:3(8Z,11Z,14Z)); enzyme: CDP-diacylglycerol--glycerol-3-phosphate 3-phosphatidyltransferase (pgs-1); EC 2.7.8.5
7. Water + PGP(18:3(6Z,9Z,12Z)/20:3(8Z,11Z,14Z)) => PG(18:3(6Z,9Z,12Z)/20:3(8Z,11Z,14Z)) + Phosphate; enzyme: Uncharacterized protein (F13D11.3)
8. PG(18:3(6Z,9Z,12Z)/20:3(8Z,11Z,14Z)) + CDP-DG(20:4(8Z,11Z,14Z,17Z)/20:4(8Z,11Z,14Z,17Z)) => Cytidine monophosphate + CL(18:3(6Z,9Z,12Z)/20:3(8Z,11Z,14Z)/20:4(8Z,11Z,14Z,17Z)/20:4(8Z,11Z,14Z,17Z)); enzyme: Probable cardiolipin synthase (CMP-forming) (crls-1)

Linked pathways
Glycolysis via Dihydroxyacetone phosphate

Proteins
Probable glycerol-3-phosphate dehydrogenase 2 (gpdh-2, P34517); Probable cardiolipin synthase (CMP-forming) (crls-1, O01916); Uncharacterized protein (F13D11.3, Q19388); CDP-diacylglycerol--glycerol-3-phosphate 3-phosphatidyltransferase (pgs-1, Q9BL79); Phosphatidate cytidylyltransferase (cdgs-1, P53439); Putative 1-acyl-sn-glycerol-3-phosphate acyltransferase acl-1 (acl-1, Q93841); Probable glycerol-3-phosphate acyltransferase, mitochondrial (acl-6, Q22949)

Metabolites
CDP-DG(18:3(6Z,9Z,12Z)/20:3(8Z,11Z,14Z)); CDP-DG(20:4(8Z,11Z,14Z,17Z)/20:4(8Z,11Z,14Z,17Z)); CL(18:3(6Z,9Z,12Z)/20:3(8Z,11Z,14Z)/20:4(8Z,11Z,14Z,17Z)/20:4(8Z,11Z,14Z,17Z)); Coenzyme A; Cytidine monophosphate; Cytidine triphosphate; Dihomo-gamma-Linolenoyl-CoA; Dihydroxyacetone phosphate; Glycerol 3-phosphate; Hydrogen Ion; LPA(18:3(6Z,9Z,12Z)/0:0); NAD; NADH; PA(18:3(6Z,9Z,12Z)/20:3(8Z,11Z,14Z)); PG(18:3(6Z,9Z,12Z)/20:3(8Z,11Z,14Z)); PGP(18:3(6Z,9Z,12Z)/20:3(8Z,11Z,14Z)); Phosphate; Pyrophosphate; Water; gamma-Linolenoyl-CoA

References
PMID 22409430, PMID 28978773, PMID 26121959, PMID 7906398, PMID 9851916, PMID 24449268